Mpul_smetana (saranicolesousa/S4WC): Porphyrin and chlorophyll metabolism
Organism: an organism or community that the file does not name
12 reactions and 11 genes.
The model file names no subsystems; reactions are grouped by the subsystem or pathway that their identifiers have in BiGG, VMH, KEGG or MetaCyc, so a group may be only a fragment of its pathway.

- 3 dioxygen + protoporphyrinogen(2-) -> 3 hydrogen peroxide + protoporphyrin(2-) in the mitochondrion. protoporphyrinogen-IX:oxygen oxidoreductase (1.3.3.4), encoded by QBM87226.1.
- iron(2+) + protoporphyrin(2-) -> 2 H+ + ferroheme b in the mitochondrion. protoheme ferro-lyase (protoporphyrin-forming) (4.99.1.1), encoded by QBM89032.1.
- ferroheme b <-> ferrocytochrome c in the mitochondrion. Cytochrome c apocytochrome-c-lyase (4.4.1.17), encoded by QBM86112.1.
- 2 5-amino-4-oxopentanoate + H+ -> 2 H2O + porphobilinogen(1-) in the cytosol. 5-aminolevulinate hydro-lyase (adding 5-aminolevulinate and cyclizing porphobilinogen-forming) (4.2.1.24, encoded by QBM88700.1.
- H2O + 4 porphobilinogen(1-) -> hydroxymethylbilane + 4 ammonium in the cytosol. porphobilinogen:(4-[2-carboxyethyl]-3-[carboxymethyl]pyrrol-2-yl)methyltransferase (hydrolysing) (2.5.1.61), encoded by QBM86687.1.
- hydroxymethylbilane -> H2O + uroporphyrinogen III(8-) in the cytosol. Hydroxymethylbilane hydro-lyase(cyclizing) (4.2.1.75), encoded by QBM87210.1.
- 2 S-adenosyl-L-methionine zwitterion + uroporphyrinogen III(8-) -> 2 S-adenosyl-L-homocysteine zwitterion + dihydrosirohydrochlorin + 4 H+ in the cytosol. S-adenosyl-L-methionine:uroporphyrin-III C-methyltransferase (2.1.1.107), encoded by QBM90259.1.
- dihydrosirohydrochlorin + NAD(1-) -> H+ + NADH(2-) + sirohydrochlorin(8-) in the cytosol. S-Adenosyl-L-methionine:uroporphyrin-III C-methyltransferase (1.3.1.76), encoded by QBM87516.1.
- iron(2+) + sirohydrochlorin(8-) -> 2 H+ + siroheme(8-) in the cytosol. S-Adenosyl-L-methionine:uroporphyrin-III C-methyltransferase (4.99.1.4), encoded by QBM87516.1.
- 4 H+ + uroporphyrinogen III(8-) -> 4 CO2 + coproporphyrinogen III(4-) in the cytosol. Uroporphyrinogen-III carboxy-lyase (4.1.1.37), encoded by QBM89021.1.
- coproporphyrinogen III(4-) + 2 H+ + dioxygen -> 2 CO2 + 2 H2O + protoporphyrinogen(2-) in the cytosol. Coproporphyrinogen:oxygen oxidoreductase(decarboxylating) (1.3.3.3), encoded by QBM88939.1.
- ATP(4-) + L-glutamate + tRNA(Glu) -> AMP(2-) + Glu-tRNA(Glu) + diphosphate(3-) in the cytosol. L-glutamate:tRNA(Glu) ligase (AMP-forming) (6.1.1.17|6.1.1.24), encoded by QBM88944.1.

Genes: QBM87516.1, QBM88939.1, QBM87226.1, QBM90259.1, QBM86687.1, QBM89021.1, QBM88700.1, QBM87210.1, QBM86112.1, QBM89032.1, QBM88944.1